trehalose biosynthesis IV in an organism or community that the file does not name
Subsystem of GCA_001729785.1 (dienerlab/2026_strain_course), a genome-scale metabolic model of an organism or community that the file does not name. It holds 3 reactions and 2 genes.

reaction | equation | compartment | EC | gene rule | PMID
Maltose alpha-D-glucosylmutase | Maltose <=> TRHL | cytosol | 5.4.99.16 | CP017183_1_3509 or CP017183_1_467 | -
Maltose alpha-D-glucosylmutase | alpha-Maltose <=> TRHL | cytosol | 5.4.99.16 | CP017183_1_3509 or CP017183_1_467 | -
Maltose alpha-D-glucosylmutase | beta-Maltose <=> TRHL | cytosol | 5.4.99.16 | CP017183_1_3509 or CP017183_1_467 | -